Model Exported from COBRA Toolbox (emilpaulitz/PCM): glycerophospholipid metabolism
Organism: an organism or community that the file does not name
6 reactions and 10 genes.

1. phospholipase D (PLD_h2), EC 3.1.4.4
   H2O, water [cytosol] + [GP0101] PC(18:2(9Z,12Z)/18:2(9Z,12Z)) [outerChloroplastEnvelopeMembrane] -> Choline [cytosol] + H+, proton [cytosol] + [GP1001] PA(18:2(9Z,12Z)/18:2(9Z,12Z)) [outerChloroplastEnvelopeMembrane]
   KEGG R01310

2. acyl-CoA:1-acyl-sn-glycerol-3-phosphate 2-O-acyltransferase (R02241), EC 2.3.1.51
   Coenzyme A + Phosphatidate -> 1-Acyl-sn-glycerol 3-phosphate + Acyl-CoA  (chloroplast)
   Genes: LOC109825730
   Note: Imported from aragem model, gpr from Uniprot

3. acyl-CoA:sn-glycerol-3-phosphate 1-O-acyltransferase (R00851), EC 2.3.1.15
   sn-Glycerol 3-phosphate + Acyl-CoA <-> Coenzyme A + 2 H+, proton + 1-Acyl-sn-glycerol 3-phosphate  (chloroplast)
   Genes: LOC109825388

4. sn-Glycerol-3-phosphate:NAD+ 2-oxidoreductase (R00842), EC 1.1.1.8
   Nicotinamide adenine dinucleotide - reduced + H+, proton + Dihydroxyacetone phosphate -> Nicotinamide adenine dinucleotide + sn-Glycerol 3-phosphate  (chloroplast)
   Genes: LOC109830058 or lcl_NC_033795.1_prot_XP_020252802.1_515 or lcl_NC_033802.1_prot_XP_020245900.1_1098

5. sn-glycerol-3-phosphate:NADP+ 2-oxidoreductase (R00844), EC 1.1.1.94
   Nicotinamide adenine dinucleotide phosphate + sn-Glycerol 3-phosphate -> Nicotinamide adenine dinucleotide phosphate - reduced + H+, proton + Dihydroxyacetone phosphate  (chloroplast)
   Genes: lcl_NC_033795.1_prot_XP_020252802.1_515
   Note: Evidence and GPR from Uniprot or BRENDA

6. ATP:ethanolamine O-phosphotransferase (R01468), EC 2.7.1.82
   Adenosine 5-triphosphate + H+, proton + Ethanolamine -> Adenosine 5-diphosphate + Ethanolamine phosphate  (chloroplast)
   Genes: Potri.002G063700 or Potri.005G197500 or Potri.003G193000 or Potri.001G032000 or Potri.006G120700
   Note: Evidence and GPR from Uniprot or BRENDA